Pathway: Nitrogen cycle - Bacteroides faecium
KEGG pathway bfc01310
Organism: Bacteroides faecium (Prokaryotes > Bacteria > Bacteroidota > Bacteroides)
Derived from the reference map by orthology, which does not show that the pathway is active here.
Class: Pathway map

Reactions:
  Nitrite => Ammonia. Ammonia + 2 H2O + 6 Ferricytochrome c <=> Nitrite + 6 Ferrocytochrome c + 6 H+ (R05712, EC 1.7.2.2). Catalysed by nitrite reductase (cytochrome c-552): nrfA (BacF7301_21820), nrfA (BacF7301_21980); cytochrome c nitrite reductase small subunit: nrfH (BacF7301_21825).
